Path2Models BMID000000140888: Chloroalkane and chloroalkene degradation
Organism: Cyanothece sp. (strain PCC 7425 / ATCC 29141)
4 reactions and 8 genes.
The model assigns no subsystems; reactions are grouped by the KEGG pathway of their KEGG reaction, so a group may be only a fragment of its pathway. Arrows are two-way because the pipeline did not curate directions.

1. reduced ferredoxin:acetylene oxidoreductase (ATP-hydrolysing), EC 1.18.6.1
   2 H(+) + reduced ferredoxin + H2O + ATP + acetylene <-> oxidized ferredoxin + ADP + phosphate + ethene  (intracellular)
   Genes: Cyan7425_2364 or Cyan7425_2365 or Cyan7425_2366 or Cyan7425_4801
   KEGG R05496

2. trans-3-Chloro-2-propene-1-ol:NAD+ oxidoreductase, EC 1.1.1.1
   H(+) + NADH(2-) + trans-3-Chloroallyl aldehyde <-> 3-chloroprop-2-en-1-ol + NAD(+)  (intracellular)
   Genes: Cyan7425_3850 or Cyan7425_4034 or Cyan7425_4050
   KEGG R05233

3. cis-3-chloro-2-propene-1-ol:NAD+ oxidoreductase, EC 1.1.1.1
   H(+) + NADH(2-) + cis-3-Chloroallyl aldehyde <-> cis-3-chloroprop-2-en-1-ol + NAD(+)  (intracellular)
   Genes: Cyan7425_3850 or Cyan7425_4034 or Cyan7425_4050
   KEGG R05234

4. Chloroacetic acid halidohydrolase, EC 3.8.1.10, 3.8.1.2, 3.8.1.3, 3.8.1.9
   H(+) + glycolate + Cl(-) <-> chloroacetate + H2O  (intracellular)
   Genes: MetaCyc_GJDE_661_MONOMER
   KEGG R05287